Cardiolipin Biosynthesis CL(18:2(9Z,12Z)/16:1(9Z)/18:4(6Z,9Z,12Z,15Z)/20:2(11Z,14Z)) (SMP0657010)

Organism: Rattus norvegicus
Category: Metabolite Pathway / Metabolic
Propagated by homology from SMP02

Description:
Cardiolipin (CL) is an important component of the inner mitochondrial membrane where it constitutes about 20% of the total lipid composition. It is essential for the optimal function of numerous enzymes that are involved in mitochondrial energy metabolism (Wikipedia). Cardiolipin biosynthesis occurs mainly in the mitochondria, but there also exists an alternative synthesis route for CDP-diacylglycerol that takes place in the endoplasmic reticulum. This second route may supplement this pathway. All membrane-localized enzymes are coloured dark green in the image. First, dihydroxyacetone phosphate (or glycerone phosphate) from glycolysis is used by the cytosolic enzyme glycerol-3-phosphate dehydrogenase [NAD(+)] to synthesize sn-glycerol 3-phosphate. Second, the mitochondrial outer membrane enzyme glycerol-3-phosphate acyltransferase esterifies an acyl-group to the sn-1 position of sn-glycerol 3-phosphate to form 1-acyl-sn-glycerol 3-phosphate (lysophosphatidic acid or LPA). Third, the enzyme 1-acyl-sn-glycerol-3-phosphate acyltransferase converts LPA into phosphatidic acid (PA or 1,2-diacyl-sn-glycerol 3-phosphate) by esterifying an acyl-group to the sn-2 position of the glycerol backbone. PA is then transferred to the inner mitochondrial membrane to continue cardiolipin synthesis. Fourth, magnesium-dependent phosphatidate cytidylyltransferase catalyzes the conversion of PA into CDP-diacylglycerol. Fifth, CDP-diacylglycerol--glycerol-3-phosphate 3-phosphatidyltransferase synthesizes phosphatidylglycerophosphate (PGP). Sixth, phosphatidylglycerophosphatase and protein-tyrosine phosphatase dephosphorylates PGP to form phosphatidylglycerol (PG). Last, cardiolipin synthase catalyzes the synthesis of cardiolipin by transferring a phosphatidyl group from a second CDP-diacylglycerol to PG. It requires a divalent metal cation cofactor.

References:
PMID 15057822, PMID 22673903, PMID 15489334, PMID 15632090